Tyrosine, Tryptophan, and Phenylalanine Metabolism in Anaerostipes caccae L1-92
Subsystem of Anaerostipes caccae DSM 14662 (cgj-tang/MAMBO_MCMC_run), a genome-scale metabolic model of Anaerostipes caccae L1-92. It holds 17 reactions and 24 genes.
The model file names no subsystems; reactions are grouped by the subsystem or pathway that their identifiers have in BiGG, VMH, KEGG or MetaCyc, so a group may be only a fragment of its pathway.

1. 3-deoxy-D-arabino-heptulosonate 7-phosphate synthetase (DDPA), EC 4.1.2.15
   D-Erythrose 4-phosphate + Water + Phosphoenolpyruvate -> 2-Dehydro-3-deoxy-D-arabino-heptonate 7-phosphate + hydrogenphosphate  (cytosol)
   Genes: 0000000.0.peg.2128 [g251] and 0000000.0.peg.969 [g252]

2. 3-dehydroquinate synthase (DHQS), EC 4.2.3.4
   2-Dehydro-3-deoxy-D-arabino-heptonate 7-phosphate -> 3-Dehydroquinate + hydrogenphosphate  (cytosol)
   Genes: 0000000.0.peg.387 [g286]

3. 3-dehydroquinate dehydratase, irreversible (DHQTi), EC 4.2.1.10
   3-Dehydroquinate -> 3-Dehydroshikimate + Water  (cytosol)
   Genes: 0000000.0.peg.1728 [g287] or 0000000.0.peg.1739 [g288]

4. shikimate dehydrogenase (SHK3Dr), EC 1.1.1.25
   3-Dehydroshikimate + proton + Nicotinamide adenine dinucleotide phosphate - reduced <-> Nicotinamide adenine dinucleotide phosphate + Shikimate  (cytosol)
   Genes: 0000000.0.peg.1735 [g826] or 0000000.0.peg.1741 [g827] or 0000000.0.peg.1875 [g828]

5. shikimate kinase (SHKK), EC 2.7.1.71
   ATP + Shikimate -> ADP + proton + Shikimate 5-phosphate  (cytosol)
   Genes: 411490.6.peg.1719 [g208] or 411490.6.peg.2854 [g829]

6. 3-phosphoshikimate 1-carboxyvinyltransferase (PSCVT), EC 2.5.1.19
   Phosphoenolpyruvate + Shikimate 5-phosphate <-> 5-O-(1-Carboxyvinyl)-3-phosphoshikimate + hydrogenphosphate  (cytosol)
   Genes: 411490.6.peg.3218 [g753]

7. chorismate synthase (CHORS), EC 4.2.3.5
   5-O-(1-Carboxyvinyl)-3-phosphoshikimate -> chorismate + hydrogenphosphate  (cytosol)
   Genes: 411490.6.peg.952 [g209]

8. anthranilate synthase (ANS), EC 4.1.3.27
   chorismate + L-glutamine -> anthranilate + L-glutamate(1-) + proton + pyruvate  (cytosol)
   Genes: 411490.6.peg.243 [g136] and 411490.6.peg.244 [g137]

9. anthranilate phosphoribosyltransferase (ANPRT), EC 2.4.2.18
   anthranilate + 5-Phospho-alpha-D-ribose 1-diphosphate -> Diphosphate + N-(5-Phospho-D-ribosyl)anthranilate  (cytosol)
   Genes: 411490.6.peg.243 [g136]

10. phenylalanine transaminase (PHETA1), EC 2.6.1.58
   2-Oxoglutarate + L-phenylalanine <-> L-glutamate(1-) + keto-phenylpyruvate  (cytosol)
   Genes: 0000000.0.peg.158 [g720] and 0000000.0.peg.159 [g321]

11. tyrosine transaminase (TYRTA), EC 2.6.1.5
   2-Oxoglutarate + L-tyrosine <-> 3-(4-hydroxyphenyl)pyruvate + L-glutamate(1-)  (cytosol)
   Genes: 0000000.0.peg.158 [g720] and 0000000.0.peg.159 [g321]

12. chorismate mutase (CHORM), EC 5.4.99.5
   chorismate -> Prephenate  (cytosol)
   Genes: 411490.6.peg.1058 [g207] or 411490.6.peg.1719 [g208]

13. prephenate dehydrogenase (PPND), EC 1.3.1.12
   Nicotinamide adenine dinucleotide + Prephenate -> 3-(4-hydroxyphenyl)pyruvate + carbon dioxide + Nicotinamide adenine dinucleotide - reduced  (cytosol)
   Genes: 411490.6.peg.3217 [g740]

14. PrephenateNADP+ oxidoreductase(decarboxylating) (PPND2), EC 1.3.1.13
   Nicotinamide adenine dinucleotide phosphate + Prephenate -> 3-(4-hydroxyphenyl)pyruvate + carbon dioxide + Nicotinamide adenine dinucleotide phosphate - reduced  (cytosol)
   Genes: 0000000.0.peg.3217 [g741]

15. prephenate dehydratase (PPNDH), EC 4.2.1.51
   proton + Prephenate -> carbon dioxide + Water + keto-phenylpyruvate  (cytosol)
   Genes: 411490.6.peg.1058 [g207]

16. indole-3-glycerol-phosphate synthase (IGPS), EC 4.1.1.48
   1-(2-Carboxyphenylamino)-1-deoxy-D-ribulose 5-phosphate + proton -> C-(3-Indolyl)-glycerol 3-phosphate + carbon dioxide + Water  (cytosol)
   Genes: 411490.6.peg.242 [g525]

17. tryptophan synthase (indoleglycerol phosphate) (TRPS1), EC 4.2.1.20
   C-(3-Indolyl)-glycerol 3-phosphate + L-serine -> Glyceraldehyde 3-phosphate + Water + L-tryptophan  (cytosol)
   Genes: 411490.6.peg.1628 [g885] or (411490.6.peg.239 [g886] and 411490.6.peg.240 [g887]) or 411490.6.peg.2836 [g888]